A KEGG organism pathway
Organism: Bradyrhizobium sp. SK17 (Prokaryotes > Bacteria > Alphaproteobacteria > Bradyrhizobium) (part 5 of 10)
Projected from a reference pathway through KEGG orthologs, so not all of it need apply to this organism.

[Reaction sequence 64]
(5) From the product of step 3: 3-Methylbutanoyl-CoA <=> 3-Methylcrotonyl-CoA. 3-Methylbutanoyl-CoA + FAD <=> 3-Methylcrotonyl-CoA + FADH2 (R04095, EC 1.3.8.4, 1.3.8.7). Catalysed by acyl-CoA dehydrogenase: CWS35_00130, CWS35_03900, CWS35_08585, CWS35_08845, CWS35_17045, CWS35_17935, CWS35_17975, CWS35_20430, CWS35_24855, CWS35_24975, CWS35_24980, CWS35_27875, CWS35_28275, CWS35_35350, CWS35_35550; isovaleryl-CoA dehydrogenase: CWS35_23645, CWS35_29055.
(6) 3-Methylcrotonyl-CoA <=> 3-Methylglutaconyl-CoA. ATP + 3-Methylcrotonyl-CoA + HCO3- <=> ADP + Orthophosphate + 3-Methylglutaconyl-CoA (R04138, EC 6.4.1.4). Catalysed by 3-methylcrotonyl-CoA carboxylase alpha subunit: CWS35_23655, CWS35_29035; 3-methylcrotonyl-CoA carboxylase beta subunit: CWS35_23650, CWS35_29030.
(7) 3-Methylglutaconyl-CoA <=> (S)-3-Hydroxy-3-methylglutaryl-CoA. (S)-3-Hydroxy-3-methylglutaryl-CoA <=> 3-Methylglutaconyl-CoA + H2O (R02085, EC 4.2.1.18). Catalysed by methylglutaconyl-CoA hydratase: CWS35_03745.
(8) (S)-3-Hydroxy-3-methylglutaryl-CoA <=> Acetoacetate. (S)-3-Hydroxy-3-methylglutaryl-CoA <=> Acetyl-CoA + Acetoacetate (R01360, EC 4.1.3.4). Catalysed by hydroxymethylglutaryl-CoA lyase: CWS35_05895, CWS35_23660.

[Reaction sequence 65 (genes listed for only part of it)]
(1) Chorismate <=> 4-Hydroxybenzoate. Reaction R01302. No gene is listed for this step.
(2) 4-Hydroxybenzoate + all-trans-Polyprenyl diphosphate <=> 4-Hydroxy-3-polyprenylbenzoate. all-trans-Polyprenyl diphosphate + 4-Hydroxybenzoate <=> 4-Hydroxy-3-polyprenylbenzoate + Diphosphate (R05000, EC 2.5.1.39). Catalysed by 4-hydroxybenzoate polyprenyltransferase: CWS35_00210.
(3) 4-Hydroxy-3-polyprenylbenzoate <=> 2-Polyprenylphenol. Reaction R04985. No gene is listed for this step.
(4) 2-Polyprenylphenol <=> 2-Polyprenyl-6-hydroxyphenol. Reaction R08768. No gene is listed for this step.
(5) 2-Polyprenyl-6-hydroxyphenol <=> 2-Polyprenyl-6-methoxyphenol. 2-Polyprenyl-6-hydroxyphenol + S-Adenosyl-L-methionine <=> 2-Polyprenyl-6-methoxyphenol + S-Adenosyl-L-homocysteine (R08769, EC 2.1.1.222). Catalysed by 2-polyprenyl-6-hydroxyphenyl methylase / 3-demethylubiquinone-9 3-methyltransferase: CWS35_04350.
(6) 2-Polyprenyl-6-methoxyphenol <=> 2-Methoxy-6-all-trans-polyprenyl-1,4-benzoquinol. 2-Polyprenyl-6-methoxyphenol + Oxygen <=> 2-Methoxy-6-all-trans-polyprenyl-1,4-benzoquinol + H2O (R12658, EC 1.14.13.-). Catalysed by 2-octaprenyl-6-methoxyphenol hydroxylase: CWS35_06365, CWS35_24360.
(7) 2-Methoxy-6-all-trans-polyprenyl-1,4-benzoquinol <=> 5-Methoxy-2-methyl-3-(all-trans-polyprenyl)benzene-1,4-diol. S-Adenosyl-L-methionine + 2-Methoxy-6-all-trans-polyprenyl-1,4-benzoquinol <=> S-Adenosyl-L-homocysteine + 5-Methoxy-2-methyl-3-(all-trans-polyprenyl)benzene-1,4-diol (R09737, EC 2.1.1.201). Catalysed by demethylmenaquinone methyltransferase / 2-methoxy-6-polyprenyl-1,4-benzoquinol methylase: CWS35_05515.
(8) 5-Methoxy-2-methyl-3-(all-trans-polyprenyl)benzene-1,4-diol <=> 3-Demethylubiquinol. 5-Methoxy-2-methyl-3-(all-trans-polyprenyl)benzene-1,4-diol + Reduced acceptor + Oxygen <=> 3-Demethylubiquinol + Acceptor + H2O (R12067, EC 1.14.99.60). Catalysed by 3-demethoxyubiquinol 3-hydroxylase: CWS35_26625.
(9) 3-Demethylubiquinol <=> Ubiquinol. S-Adenosyl-L-methionine + 3-Demethylubiquinol <=> S-Adenosyl-L-homocysteine + Ubiquinol (R12657, EC 2.1.1.64). Catalysed by 2-polyprenyl-6-hydroxyphenyl methylase / 3-demethylubiquinone-9 3-methyltransferase: CWS35_04350.

[Reaction sequence 66]
(1) 5-Amino-6-(1-D-ribitylamino)uracil <=> 5-Amino-5-(4-hydroxybenzyl)-6-(D-ribitylimino)-5,6-dihydrouracil. 5-Amino-6-(1-D-ribitylamino)uracil + L-Tyrosine + S-Adenosyl-L-methionine <=> 5-Amino-5-(4-hydroxybenzyl)-6-(D-ribitylimino)-5,6-dihydrouracil + Iminoglycine + L-Methionine + 5'-Deoxyadenosine (R12161, EC 2.5.1.147). Catalysed by FO synthase: fbiC (CWS35_20200).
(2) 5-Amino-5-(4-hydroxybenzyl)-6-(D-ribitylimino)-5,6-dihydrouracil <=> 7,8-Didemethyl-8-hydroxy-5-deazariboflavin. 5-Amino-5-(4-hydroxybenzyl)-6-(D-ribitylimino)-5,6-dihydrouracil + S-Adenosyl-L-methionine <=> 7,8-Didemethyl-8-hydroxy-5-deazariboflavin + Ammonia + L-Methionine + 5'-Deoxyadenosine (R12162, EC 4.3.1.32). Catalysed by FO synthase: fbiC.
(3) New starting compound: (2S)-2-Phospholactate <=> (2S)-Lactyl-2-diphospho-5'-guanosine. (2S)-2-Phospholactate + GTP <=> (2S)-Lactyl-2-diphospho-5'-guanosine + Diphosphate (R09397, EC 2.7.7.68). Catalysed by 2-phospho-L-lactate/phosphoenolpyruvate guanylyltransferase: cofC (CWS35_20195).
(4) (2S)-Lactyl-2-diphospho-5'-guanosine + 7,8-Didemethyl-8-hydroxy-5-deazariboflavin <=> Coenzyme F420-0. 7,8-Didemethyl-8-hydroxy-5-deazariboflavin + (2S)-Lactyl-2-diphospho-5'-guanosine <=> Coenzyme F420-0 + GMP (R09398, EC 2.7.8.28). Catalysed by LPPG:FO 2-phospho-L-lactate transferase: CWS35_20190.
(5) Coenzyme F420-0 <=> Coenzyme F420-1. Coenzyme F420-0 + GTP + L-Glutamate <=> Coenzyme F420-1 + GDP + Orthophosphate (R09399, EC 6.3.2.31). Catalysed by coenzyme F420-0:L-glutamate ligase / coenzyme F420-1:gamma-L-glutamate ligase: cofE (CWS35_20185).
(6) Coenzyme F420-1 <=> Coenzyme F420. Coenzyme F420-1 + GTP + L-Glutamate <=> Coenzyme F420 + GDP + Orthophosphate (R09400, EC 6.3.2.34). Catalysed by coenzyme F420-0:L-glutamate ligase / coenzyme F420-1:gamma-L-glutamate ligase: cofE.

[Reaction sequence 67 (genes listed for only part of it)]
(1) Malonyl-[acyl-carrier protein] <=> Malonyl-[acp] methyl ester. Reaction R09543. No gene is listed for this step.
(2) Malonyl-[acp] methyl ester <=> 3-Ketoglutaryl-[acp] methyl ester. Malonyl-[acp] methyl ester + Malonyl-[acyl-carrier protein] <=> 3-Ketoglutaryl-[acp] methyl ester + CO2 + Acyl-carrier protein (R10115, EC 2.3.1.179, 2.3.1.41). Catalysed by 3-oxoacyl-[acyl-carrier-protein] synthase I: CWS35_05450; 3-oxoacyl-[acyl-carrier-protein] synthase II: fabF, CWS35_28175, CWS35_28180.
(3) 3-Ketoglutaryl-[acp] methyl ester <=> 3-Hydroxyglutaryl-[acp] methyl ester. 3-Ketoglutaryl-[acp] methyl ester + NADPH + H+ <=> 3-Hydroxyglutaryl-[acp] methyl ester + NADP+ (R10116, EC 1.1.1.100). Catalysed by 3-oxoacyl-[acyl-carrier protein] reductase: CWS35_01855, CWS35_01860, CWS35_03870, CWS35_11210, CWS35_11755, CWS35_13800, CWS35_15840, CWS35_15845, CWS35_16600, CWS35_16735, fabG, CWS35_24865, CWS35_28280, CWS35_28320.
(4) 3-Hydroxyglutaryl-[acp] methyl ester <=> Enoylglutaryl-[acp] methyl ester. 3-Hydroxyglutaryl-[acp] methyl ester <=> Enoylglutaryl-[acp] methyl ester + H2O (R10117, EC 4.2.1.59). Catalysed by 3-hydroxyacyl-[acyl-carrier-protein] dehydratase: fabZ, CWS35_28170.
(5) Enoylglutaryl-[acp] methyl ester <=> Glutaryl-[acp] methyl ester. Reaction R10118. No gene is listed for this step.
(6) Glutaryl-[acp] methyl ester <=> 3-Ketopimeloyl-[acp] methyl ester. Glutaryl-[acp] methyl ester + Malonyl-[acyl-carrier protein] <=> 3-Ketopimeloyl-[acp] methyl ester + CO2 + Acyl-carrier protein (R10119, EC 2.3.1.179, 2.3.1.41). Catalysed by 3-oxoacyl-[acyl-carrier-protein] synthase I: CWS35_05450; 3-oxoacyl-[acyl-carrier-protein] synthase II: fabF, CWS35_28175, CWS35_28180.
(7) 3-Ketopimeloyl-[acp] methyl ester <=> 3-Hydroxypimeloyl-[acp] methyl ester. 3-Ketopimeloyl-[acp] methyl ester + NADPH + H+ <=> 3-Hydroxypimeloyl-[acp] methyl ester + NADP+ (R10120, EC 1.1.1.100). Catalysed by 3-oxoacyl-[acyl-carrier protein] reductase: CWS35_01855, CWS35_01860, CWS35_03870, CWS35_11210, CWS35_11755, CWS35_13800, CWS35_15840, CWS35_15845, CWS35_16600, CWS35_16735, fabG, CWS35_24865, CWS35_28280, CWS35_28320.
(8) 3-Hydroxypimeloyl-[acp] methyl ester <=> Enoylpimeloyl-[acp] methyl ester. 3-Hydroxypimeloyl-[acp] methyl ester <=> Enoylpimeloyl-[acp] methyl ester + H2O (R10121, EC 4.2.1.59). Catalysed by 3-hydroxyacyl-[acyl-carrier-protein] dehydratase: fabZ, CWS35_28170.
(9) Enoylpimeloyl-[acp] methyl ester <=> Pimeloyl-[acyl-carrier protein] methyl ester. Reaction R10122. No gene is listed for this step.
(10) Pimeloyl-[acyl-carrier protein] methyl ester <=> Pimeloyl-[acyl-carrier protein]. Reaction R09725. No gene is listed for this step.

[Reaction sequence 68 (genes listed for only part of it)]
(1) Sulfur-carrier protein <=> Adenylyl-[sulfur-carrier protein]. Reaction R07459. No gene is listed for this step.
(2) Adenylyl-[sulfur-carrier protein] <=> Thiocarboxy-[sulfur-carrier protein]. Reaction R07461. No gene is listed for this step.
(3) New starting compound: Glycine <=> Iminoglycine. Glycine + Oxygen <=> Iminoglycine + Hydrogen peroxide (R07463, EC 1.4.3.19). Catalysed by glycine oxidase: CWS35_33910.
(4) 1-Deoxy-D-xylulose 5-phosphate + Iminoglycine + Thiocarboxy-[sulfur-carrier protein] <=> 2-[(2R,5Z)-2-Carboxy-4-methylthiazol-5(2H)-ylidene]ethyl phosphate. 1-Deoxy-D-xylulose 5-phosphate + Iminoglycine + Thiocarboxy-[sulfur-carrier protein] <=> 2-[(2R,5Z)-2-Carboxy-4-methylthiazol-5(2H)-ylidene]ethyl phosphate + Sulfur-carrier protein + 2 H2O (R10247, EC 2.8.1.10). Catalysed by thiazole synthase: CWS35_33920.
(5) 2-[(2R,5Z)-2-Carboxy-4-methylthiazol-5(2H)-ylidene]ethyl phosphate <=> 2-(2-Carboxy-4-methylthiazol-5-yl)ethyl phosphate. Reaction R09977. No gene is listed for this step.
(6) New starting compound: Aminoimidazole ribotide <=> 4-Amino-2-methyl-5-(phosphooxymethyl)pyrimidine. Aminoimidazole ribotide + S-Adenosyl-L-methionine <=> 4-Amino-2-methyl-5-(phosphooxymethyl)pyrimidine + 5'-Deoxyadenosine + L-Methionine + Formate + CO (R03472, EC 4.1.99.17). Catalysed by phosphomethylpyrimidine synthase: CWS35_33930.
(7) 4-Amino-2-methyl-5-(phosphooxymethyl)pyrimidine <=> 4-Amino-5-hydroxymethyl-2-methylpyrimidine diphosphate. ATP + 4-Amino-2-methyl-5-(phosphooxymethyl)pyrimidine <=> ADP + 4-Amino-5-hydroxymethyl-2-methylpyrimidine diphosphate (R04509, EC 2.7.4.7). Catalysed by hydroxymethylpyrimidine/phosphomethylpyrimidine kinase: thiD (CWS35_31455).
(8) 4-Amino-5-hydroxymethyl-2-methylpyrimidine diphosphate + 2-(2-Carboxy-4-methylthiazol-5-yl)ethyl phosphate <=> Thiamin monophosphate. 4-Amino-5-hydroxymethyl-2-methylpyrimidine diphosphate + 2-(2-Carboxy-4-methylthiazol-5-yl)ethyl phosphate <=> Thiamin monophosphate + Diphosphate + CO2 (R10712, EC 2.5.1.3). Catalysed by thiamine-phosphate pyrophosphorylase: CWS35_11285, CWS35_33925.
(9) Thiamin monophosphate <=> Thiamin diphosphate. ATP + Thiamin monophosphate <=> ADP + Thiamin diphosphate (R00617, EC 2.7.4.16). Catalysed by thiamine-monophosphate kinase: thiL (CWS35_26610).

[Reaction sequence 69 (genes listed for only part of it)]
(1) D-Fructose 6-phosphate <=> D-Glucosamine 6-phosphate. Reaction R00768. No gene is listed for this step.
(2) D-Glucosamine 6-phosphate <=> alpha-D-Glucosamine 1-phosphate. alpha-D-Glucosamine 1-phosphate <=> D-Glucosamine 6-phosphate (R02060, EC 5.4.2.10). Catalysed by phosphoglucosamine mutase: CWS35_12550.
(3) alpha-D-Glucosamine 1-phosphate <=> N-Acetyl-alpha-D-glucosamine 1-phosphate. Acetyl-CoA + alpha-D-Glucosamine 1-phosphate <=> CoA + N-Acetyl-alpha-D-glucosamine 1-phosphate (R05332, EC 2.3.1.157). Catalysed by bifunctional UDP-N-acetylglucosamine pyrophosphorylase / glucosamine-1-phosphate N-acetyltransferase: glmU (CWS35_24230).
(4) N-Acetyl-alpha-D-glucosamine 1-phosphate <=> UDP-N-acetyl-alpha-D-glucosamine. UTP + N-Acetyl-alpha-D-glucosamine 1-phosphate <=> Diphosphate + UDP-N-acetyl-alpha-D-glucosamine (R00416, EC 2.7.7.23). Catalysed by bifunctional UDP-N-acetylglucosamine pyrophosphorylase / glucosamine-1-phosphate N-acetyltransferase: glmU.
(5) UDP-N-acetyl-alpha-D-glucosamine <=> UDP-N-acetyl-3-(1-carboxyvinyl)-D-glucosamine. Phosphoenolpyruvate + UDP-N-acetyl-alpha-D-glucosamine <=> UDP-N-acetyl-3-(1-carboxyvinyl)-D-glucosamine + Orthophosphate (R00660, EC 2.5.1.7). Catalysed by UDP-N-acetylglucosamine 1-carboxyvinyltransferase: murA (CWS35_05180).
(6) UDP-N-acetyl-3-(1-carboxyvinyl)-D-glucosamine <=> UDP-N-acetylmuramate. UDP-N-acetylmuramate + NAD+ <=> UDP-N-acetyl-3-(1-carboxyvinyl)-D-glucosamine + NADH + H+ (R03191, EC 1.3.1.98). Catalysed by UDP-N-acetylmuramate dehydrogenase: CWS35_33565. Alternatively: UDP-N-acetylmuramate + NADP+ <=> UDP-N-acetyl-3-(1-carboxyvinyl)-D-glucosamine + NADPH + H+ (R03192, EC 1.3.1.98). Catalysed by UDP-N-acetylmuramate dehydrogenase: CWS35_33565.

[Reaction sequence 70 (genes listed for only part of it)]
(1) Oxaloacetate + Propanoyl-CoA <=> 2-Methylcitrate. Reaction R00931. No gene is listed for this step.
(2) 2-Methylcitrate <=> 2-Methyl-trans-aconitate. Reaction R11263. No gene is listed for this step.
(3) 2-Methyl-trans-aconitate <=> (Z)-But-2-ene-1,2,3-tricarboxylate (R11264, EC 5.3.3.-). Catalysed by 2-methylaconitate isomerase: prpF (CWS35_36365).
(4) (Z)-But-2-ene-1,2,3-tricarboxylate <=> (2S,3R)-3-Hydroxybutane-1,2,3-tricarboxylate. (2S,3R)-3-Hydroxybutane-1,2,3-tricarboxylate <=> (Z)-But-2-ene-1,2,3-tricarboxylate + H2O (R04425, EC 4.2.1.99). Catalysed by aconitate hydratase A / 2-methylisocitrate dehydratase: acnA.
(5) (2S,3R)-3-Hydroxybutane-1,2,3-tricarboxylate <=> Succinate. (2S,3R)-3-Hydroxybutane-1,2,3-tricarboxylate <=> Pyruvate + Succinate (R00409, EC 4.1.3.30). Catalysed by isocitrate/methylisocitrate lyase: CWS35_14815.
(6) Succinate <=> Fumarate. Reaction R02164 (CWS35_06840, CWS35_06835, sdhC, sdhD), as in step 8 of reaction sequence 4.
(7) Fumarate <=> (S)-Malate. Reaction R01082 (CWS35_30975, fumC), as in step 9 of reaction sequence 4.
(8) (S)-Malate <=> Oxaloacetate. Reaction R00342 (mdh), as in step 10 of reaction sequence 4.

[Reaction sequence 71]
(1) L-Tyrosine <=> 3-(4-Hydroxyphenyl)pyruvate. L-Tyrosine + 2-Oxoglutarate <=> 3-(4-Hydroxyphenyl)pyruvate + L-Glutamate (R00734, EC 2.6.1.1, 2.6.1.9). Catalysed by aspartate aminotransferase: CWS35_01455, CWS35_12490; histidinol-phosphate aminotransferase: CWS35_11565, CWS35_35375.
(2) 3-(4-Hydroxyphenyl)pyruvate <=> Homogentisate. 3-(4-Hydroxyphenyl)pyruvate + Oxygen <=> Homogentisate + CO2 (R02521, EC 1.13.11.27). Catalysed by 4-hydroxyphenylpyruvate dioxygenase: hppD (CWS35_07760).
(3) Homogentisate <=> 4-Maleylacetoacetate. Homogentisate + Oxygen <=> 4-Maleylacetoacetate (R02519, EC 1.13.11.5). Catalysed by homogentisate 1,2-dioxygenase: CWS35_07740.
(4) 4-Maleylacetoacetate <=> 4-Fumarylacetoacetate (R03181, EC 5.2.1.2). Catalysed by maleylacetoacetate isomerase: maiA (CWS35_02345), maiA (CWS35_03705).
(5) 4-Fumarylacetoacetate <=> Acetoacetate + Fumarate. Acetoacetate + Fumarate <=> 4-Fumarylacetoacetate + H2O (R01364, EC 3.7.1.2). Catalysed by fumarylacetoacetase: fahA (CWS35_07745).

[Reaction sequence 72 (genes listed for only part of it)]
(1) D-Erythrose 4-phosphate <=> 4-Phospho-D-erythronate. Reaction R01825. No gene is listed for this step.
(2) 4-Phospho-D-erythronate <=> 2-Oxo-3-hydroxy-4-phosphobutanoate. Reaction R04210. No gene is listed for this step.
(3) 2-Oxo-3-hydroxy-4-phosphobutanoate <=> O-Phospho-4-hydroxy-L-threonine. O-Phospho-4-hydroxy-L-threonine + 2-Oxoglutarate <=> 2-Oxo-3-hydroxy-4-phosphobutanoate + L-Glutamate (R05085, EC 2.6.1.52). Catalysed by phosphoserine aminotransferase: CWS35_12585.
(4) O-Phospho-4-hydroxy-L-threonine <=> 2-Amino-3-oxo-4-phosphonooxybutyrate. O-Phospho-4-hydroxy-L-threonine + NAD+ <=> 2-Amino-3-oxo-4-phosphonooxybutyrate + NADH + H+ (R05681, EC 1.1.1.262). Catalysed by 4-hydroxythreonine-4-phosphate dehydrogenase: CWS35_22295.
(5) 2-Amino-3-oxo-4-phosphonooxybutyrate <=> 3-Amino-2-oxopropyl phosphate. 2-Amino-3-oxo-4-phosphonooxybutyrate <=> 3-Amino-2-oxopropyl phosphate + CO2 (R07406, EC 1.1.1.262). Catalysed by 4-hydroxythreonine-4-phosphate dehydrogenase: CWS35_22295.
(6) 3-Amino-2-oxopropyl phosphate <=> Pyridoxine phosphate. 3-Amino-2-oxopropyl phosphate + 1-Deoxy-D-xylulose 5-phosphate <=> Pyridoxine phosphate + Orthophosphate + 2 H2O (R05838, EC 2.6.99.2). Catalysed by pyridoxine 5-phosphate synthase: CWS35_26855.
(7) Pyridoxine phosphate <=> Pyridoxal phosphate. Pyridoxine phosphate + Oxygen <=> Hydrogen peroxide + Pyridoxal phosphate (R00278, EC 1.4.3.5). Catalysed by pyridoxamine 5'-phosphate oxidase: pdxH (CWS35_15370).

[Reaction sequence 73 (genes listed for only part of it)]
(1) Nicotinate <=> 6-Hydroxynicotinate. Nicotinate + H2O + 2 Ferricytochrome <=> 6-Hydroxynicotinate + 2 Ferrocytochrome + 2 H+ (R09473, EC 1.17.2.1). Catalysed by nicotinate dehydrogenase subunit A: CWS35_16940; nicotinate dehydrogenase subunit B: CWS35_16935.
(2) 6-Hydroxynicotinate <=> 2,5-Dihydroxypyridine. Reaction R08764. No gene is listed for this step.
(3) 2,5-Dihydroxypyridine <=> N-Formylmaleamic acid. 2,5-Dihydroxypyridine + Oxygen <=> N-Formylmaleamic acid (R09125, EC 1.13.11.9). Catalysed by 2,5-dihydroxypyridine 5,6-dioxygenase: CWS35_28865.
(4) N-Formylmaleamic acid <=> Maleamate. N-Formylmaleamic acid + H2O <=> Maleamate + Formate (R09126, EC 3.5.1.106). Catalysed by N-formylmaleamate deformylase: CWS35_28870.
(5) Maleamate <=> Maleic acid. Maleic acid + Ammonia <=> Maleamate + H2O (R03540, EC 3.5.1.107). Catalysed by maleamate amidohydrolase: CWS35_28860.
(6) Maleic acid <=> Fumarate (R01087, EC 5.2.1.1). Catalysed by maleate isomerase: CWS35_21320, CWS35_28875.

[Reaction sequence 74 (genes listed for only part of it)]
(1) Uracil <=> 5,6-Dihydrouracil. Reaction R00978 or R00977. No gene is listed for this step.
(2) 5,6-Dihydrouracil <=> 3-Ureidopropionate. 5,6-Dihydrouracil + H2O <=> 3-Ureidopropionate (R02269, EC 3.5.2.2). Catalysed by dihydropyrimidinase: hydA (CWS35_21335).
(3) 3-Ureidopropionate <=> beta-Alanine. 3-Ureidopropionate + H2O <=> beta-Alanine + CO2 + Ammonia (R00905, EC 3.5.1.6). Catalysed by beta-ureidopropionase / N-carbamoyl-L-amino-acid hydrolase: CWS35_17830, CWS35_23495.
(4) New starting compound: Thymine <=> (R)-5,6-Dihydrothymine. Reaction R01415 or R11026. No gene is listed for this step.
(5) (R)-5,6-Dihydrothymine <=> (R)-3-Ureidoisobutyrate. (R)-5,6-Dihydrothymine + H2O <=> (R)-3-Ureidoisobutyrate (R03055, EC 3.5.2.2). Catalysed by dihydropyrimidinase: hydA.
(6) (R)-3-Ureidoisobutyrate <=> (R)-3-Amino-2-methylpropanoate. (R)-3-Ureidoisobutyrate + H2O <=> (R)-3-Amino-2-methylpropanoate + CO2 + Ammonia (R04666, EC 3.5.1.6). Catalysed by beta-ureidopropionase / N-carbamoyl-L-amino-acid hydrolase: CWS35_17830, CWS35_23495.

[Reaction sequence 75 (genes listed for only part of it)]
(1) Sedoheptulose 7-phosphate <=> D-glycero-beta-D-manno-Heptose 7-phosphate. Reaction R05645. No gene is listed for this step.
(2) D-glycero-beta-D-manno-Heptose 7-phosphate <=> D-glycero-beta-D-manno-Heptose 1,7-bisphosphate. ATP + D-glycero-beta-D-manno-Heptose 7-phosphate <=> ADP + D-glycero-beta-D-manno-Heptose 1,7-bisphosphate (R05646, EC 2.7.1.167). Catalysed by D-beta-D-heptose 7-phosphate kinase / D-beta-D-heptose 1-phosphate adenosyltransferase: CWS35_31535.
(3) D-glycero-beta-D-manno-Heptose 1,7-bisphosphate <=> D-glycero-beta-D-manno-Heptose 1-phosphate. D-glycero-beta-D-manno-Heptose 1,7-bisphosphate + H2O <=> D-glycero-beta-D-manno-Heptose 1-phosphate + Orthophosphate (R05647, EC 3.1.3.82). Catalysed by D-glycero-D-manno-heptose 1,7-bisphosphate phosphatase: CWS35_31750.
(4) D-glycero-beta-D-manno-Heptose 1-phosphate <=> ADP-D-glycero-beta-D-manno-heptose. ATP + D-glycero-beta-D-manno-Heptose 1-phosphate <=> Diphosphate + ADP-D-glycero-beta-D-manno-heptose (R05644, EC 2.7.7.70). Catalysed by D-beta-D-heptose 7-phosphate kinase / D-beta-D-heptose 1-phosphate adenosyltransferase: CWS35_31535.
(5) ADP-D-glycero-beta-D-manno-heptose <=> ADP-L-glycero-beta-D-manno-heptose (R05176, EC 5.1.3.20). Catalysed by ADP-L-glycero-D-manno-heptose 6-epimerase: rfaD (CWS35_31540).

[Reaction sequence 76 (genes listed for only part of it)]
(1) L-Histidine <=> Urocanate. L-Histidine <=> Urocanate + Ammonia (R01168, EC 4.3.1.3). Catalysed by histidine ammonia-lyase: hutH (CWS35_19750).
(2) Urocanate <=> 4-Imidazolone-5-propanoate. 4-Imidazolone-5-propanoate <=> Urocanate + H2O (R02914, EC 4.2.1.49). Catalysed by urocanate hydratase: CWS35_19755.
(3) 4-Imidazolone-5-propanoate <=> N-Formimino-L-glutamate. 4-Imidazolone-5-propanoate + H2O <=> N-Formimino-L-glutamate (R02288, EC 3.5.2.7). Catalysed by imidazolonepropionase: CWS35_19745.
(4) N-Formimino-L-glutamate <=> N-Formyl-L-glutamate. N-Formimino-L-glutamate + H2O <=> N-Formyl-L-glutamate + Ammonia (R02286, EC 3.5.3.13). Catalysed by formimidoylglutamate deiminase: CWS35_19740.
(5) N-Formyl-L-glutamate <=> L-Glutamate. Reaction R00525. No gene is listed for this step.

[Reaction sequence 77 (genes listed for only part of it)]
(1) L-Valine <=> 3-Methyl-2-oxobutanoic acid. Reaction R01214 (CWS35_36960), as in step 5 of reaction sequence 7.
(2) 3-Methyl-2-oxobutanoic acid <=> 2-Dehydropantoate. 5,10-Methylenetetrahydrofolate + 3-Methyl-2-oxobutanoic acid + H2O <=> Tetrahydrofolate + 2-Dehydropantoate (R01226, EC 2.1.2.11). Catalysed by 3-methyl-2-oxobutanoate hydroxymethyltransferase: panB (CWS35_22060).
(3) 2-Dehydropantoate <=> (R)-Pantoate. (R)-Pantoate + NADP+ <=> 2-Dehydropantoate + NADPH + H+ (R02472, EC 1.1.1.169). Catalysed by 2-dehydropantoate 2-reductase: CWS35_02655, CWS35_03750, CWS35_03855, CWS35_06445, CWS35_19280, CWS35_19285, CWS35_33040.
(4) New starting compound: L-Aspartate <=> beta-Alanine. Reaction R00489. No gene is listed for this step.
(5) (R)-Pantoate + beta-Alanine <=> Pantothenate. ATP + (R)-Pantoate + beta-Alanine <=> AMP + Diphosphate + Pantothenate (R02473, EC 6.3.2.1). Catalysed by pantoate--beta-alanine ligase: CWS35_21445.

[Reaction sequence 78]
(1) Sulfate <=> Adenylyl sulfate. ATP + Sulfate <=> Diphosphate + Adenylyl sulfate (R00529, EC 2.7.7.4). Catalysed by bifunctional enzyme CysN/CysC: cysC (CWS35_01960); sulfate adenylyltransferase subunit 2: CWS35_01955, CWS35_08205.
(2) Adenylyl sulfate <=> 3'-Phosphoadenylyl sulfate. ATP + Adenylyl sulfate <=> ADP + 3'-Phosphoadenylyl sulfate (R00509, EC 2.7.1.25). Catalysed by bifunctional enzyme CysN/CysC: cysC.
(3) 3'-Phosphoadenylyl sulfate <=> Sulfite. Thioredoxin + 3'-Phosphoadenylyl sulfate <=> Thioredoxin disulfide + Sulfite + Adenosine 3',5'-bisphosphate (R02021, EC 1.8.4.8). Catalysed by phosphoadenosine phosphosulfate reductase: CWS35_01930.
(4) Sulfite <=> Hydrogen sulfide. Hydrogen sulfide + 3 NADP+ + 3 H2O <=> Sulfite + 3 NADPH + 3 H+ (R00858, EC 1.8.1.2). Catalysed by sulfite reductase (NADPH) hemoprotein beta-component: CWS35_01940.

[Reaction sequence 79 (genes listed for only part of it)]
(1) D-Galactonate <=> 2-Dehydro-3-deoxy-D-galactonate. Reaction R03033. No gene is listed for this step.
(2) 2-Dehydro-3-deoxy-D-galactonate <=> 2-Dehydro-3-deoxy-6-phospho-D-galactonate. ATP + 2-Dehydro-3-deoxy-D-galactonate <=> ADP + 2-Dehydro-3-deoxy-6-phospho-D-galactonate (R03387, EC 2.7.1.58). Catalysed by 2-dehydro-3-deoxygalactonokinase: CWS35_25475.
(3) 2-Dehydro-3-deoxy-6-phospho-D-galactonate <=> D-Glyceraldehyde 3-phosphate. 2-Dehydro-3-deoxy-6-phospho-D-galactonate <=> Pyruvate + D-Glyceraldehyde 3-phosphate (R01064, EC 4.1.2.21). Catalysed by 2-dehydro-3-deoxyphosphogalactonate aldolase: CWS35_25470.
(4) D-Glyceraldehyde 3-phosphate <=> 3-Phospho-D-glyceroyl phosphate. Reaction R01061 (gap), as in step 3 of reaction sequence 3.
(5) 3-Phospho-D-glyceroyl phosphate <=> 3-Phospho-D-glycerate. Reaction R01512 (pgk), as in step 2 of reaction sequence 3.

[Reaction sequence 80 (genes listed for only part of it)]
(1) D-Gluconic acid <=> 2-Dehydro-3-deoxy-D-gluconate. Reaction R01538. No gene is listed for this step.
(2) 2-Dehydro-3-deoxy-D-gluconate <=> 2-Dehydro-3-deoxy-6-phospho-D-gluconate. ATP + 2-Dehydro-3-deoxy-D-gluconate <=> ADP + 2-Dehydro-3-deoxy-6-phospho-D-gluconate (R01541, EC 2.7.1.45). Catalysed by 2-dehydro-3-deoxygluconokinase: CWS35_27905.
(3) 2-Dehydro-3-deoxy-6-phospho-D-gluconate <=> D-Glyceraldehyde 3-phosphate + Pyruvate (R05605, EC 4.1.2.14). Catalysed by 2-dehydro-3-deoxyphosphogluconate aldolase / (4S)-4-hydroxy-2-oxoglutarate aldolase: CWS35_27900.
(4) D-Glyceraldehyde 3-phosphate <=> 3-Phospho-D-glyceroyl phosphate. Reaction R01061 (gap), as in step 3 of reaction sequence 3.
(5) 3-Phospho-D-glyceroyl phosphate <=> 3-Phospho-D-glycerate. Reaction R01512 (pgk), as in step 2 of reaction sequence 3.

[Reaction sequence 81 (genes listed for only part of it)]
(1) Acetyl-CoA <=> Acetoacetyl-CoA. Reaction R00238 (CWS35_02525, CWS35_04440, CWS35_14010, CWS35_17910, CWS35_20945, CWS35_27810, CWS35_27895, CWS35_32885, CWS35_02870, CWS35_03180, CWS35_12620, CWS35_35910, CWS35_38495), as in step 28 of reaction sequence 2.
(2) Acetoacetyl-CoA + Acetyl-CoA <=> (S)-3-Hydroxy-3-methylglutaryl-CoA. Reaction R01978. No gene is listed for this step.
(3) (S)-3-Hydroxy-3-methylglutaryl-CoA <=> Acetoacetate + Acetyl-CoA. Reaction R01360 (CWS35_05895, CWS35_23660), as in step 8 of reaction sequence 64.
(4) Acetoacetate <=> (R)-3-Hydroxybutanoate. (R)-3-Hydroxybutanoate + NAD+ <=> Acetoacetate + NADH + H+ (R01361, EC 1.1.1.30). Catalysed by 3-hydroxybutyrate dehydrogenase: CWS35_01890.
(5) From the product of step 3: Acetoacetate <=> Acetone. Acetoacetate <=> Acetone + CO2 (R01366, EC 4.1.1.4). Catalysed by acetoacetate decarboxylase: CWS35_01220, CWS35_27820.

[Reaction sequence 82]
(1) L-Ornithine <=> L-Glutamate 5-semialdehyde. L-Ornithine + 2-Oxoglutarate <=> L-Glutamate 5-semialdehyde + L-Glutamate (R00667, EC 2.6.1.13). Catalysed by ornithine--oxo-acid transaminase: CWS35_17475, CWS35_18275.
(2) L-Glutamate 5-semialdehyde <=> (S)-1-Pyrroline-5-carboxylate. L-Glutamate 5-semialdehyde <=> (S)-1-Pyrroline-5-carboxylate + H2O (R03314). Non-enzymatic.
(3) (S)-1-Pyrroline-5-carboxylate <=> L-Proline. L-Proline + NAD+ <=> (S)-1-Pyrroline-5-carboxylate + NADH + H+ (R01248, EC 1.5.1.2). Catalysed by pyrroline-5-carboxylate reductase: CWS35_36940. Alternatively: Reaction R01251 (CWS35_36940), as in step 4 of reaction sequence 39.
(4) L-Proline <=> (S)-1-Pyrroline-5-carboxylate. Reaction R01253 (CWS35_35480), as in step 1 of reaction sequence 52.

[Reaction sequence 83 (genes listed for only part of it)]
(1) D-Ribulose 5-phosphate <=> D-Arabinose 5-phosphate. D-Arabinose 5-phosphate <=> D-Ribulose 5-phosphate (R01530, EC 5.3.1.13). Catalysed by arabinose-5-phosphate isomerase: CWS35_01140.
(2) D-Arabinose 5-phosphate <=> 3-Deoxy-D-manno-octulosonate 8-phosphate. 3-Deoxy-D-manno-octulosonate 8-phosphate + Orthophosphate <=> Phosphoenolpyruvate + D-Arabinose 5-phosphate + H2O (R03254, EC 2.5.1.55). Catalysed by 2-dehydro-3-deoxyphosphooctonate aldolase (KDO 8-P synthase): CWS35_25635.
(3) 3-Deoxy-D-manno-octulosonate 8-phosphate <=> 3-Deoxy-D-manno-octulosonate. Reaction R03350. No gene is listed for this step.
(4) 3-Deoxy-D-manno-octulosonate <=> CMP-3-deoxy-D-manno-octulosonate. CTP + 3-Deoxy-D-manno-octulosonate <=> Diphosphate + CMP-3-deoxy-D-manno-octulosonate (R03351, EC 2.7.7.38). Catalysed by 3-deoxy-manno-octulosonate cytidylyltransferase (CMP-KDO synthetase): CWS35_02320.

[Reaction sequence 84 (genes listed for only part of it)]
(1) Tetrahydrofolate <=> 5,10-Methylenetetrahydrofolate. Reaction R00945 (glyA), as in step 6 of reaction sequence 55.
(2) 5,10-Methylenetetrahydrofolate <=> 5,10-Methenyltetrahydrofolate. 5,10-Methylenetetrahydrofolate + NADP+ <=> 5,10-Methenyltetrahydrofolate + NADPH (R01220, EC 1.5.1.5). Catalysed by methylenetetrahydrofolate dehydrogenase (NADP+) / methenyltetrahydrofolate cyclohydrolase: CWS35_06675, CWS35_21020.
(3) 5,10-Methenyltetrahydrofolate <=> 10-Formyltetrahydrofolate. 5,10-Methenyltetrahydrofolate + H2O <=> 10-Formyltetrahydrofolate + H+ (R01655, EC 3.5.4.9). Catalysed by methylenetetrahydrofolate dehydrogenase (NADP+) / methenyltetrahydrofolate cyclohydrolase: CWS35_06675, CWS35_21020.
(4) 10-Formyltetrahydrofolate <=> Tetrahydrofolate. Reaction R00943. No gene is listed for this step.

[Reaction sequence 85 (genes listed for only part of it)]
(1) Pyruvate <=> (R)-2-Methylmalate. Reaction R07399. No gene is listed for this step.
(2) (R)-2-Methylmalate <=> 2-Methylmaleate. (R)-2-Methylmalate <=> 2-Methylmaleate + H2O (R03896, EC 4.2.1.35). Catalysed by 3-isopropylmalate/(R)-2-methylmalate dehydratase large subunit: leuC; 3-isopropylmalate/(R)-2-methylmalate dehydratase small subunit: leuD.
(3) 2-Methylmaleate <=> D-erythro-3-Methylmalate. 2-Methylmaleate + H2O <=> D-erythro-3-Methylmalate (R03898, EC 4.2.1.35). Catalysed by 3-isopropylmalate/(R)-2-methylmalate dehydratase large subunit: leuC; 3-isopropylmalate/(R)-2-methylmalate dehydratase small subunit: leuD.
(4) D-erythro-3-Methylmalate <=> 2-Oxobutanoate. 2-Oxobutanoate + CO2 + NADH + H+ <=> D-erythro-3-Methylmalate + NAD+ (R00994, EC 1.1.1.85). Catalysed by 3-isopropylmalate dehydrogenase: leuB, CWS35_17160.

[Reaction sequence 86 (genes listed for only part of it)]
(1) Cyclohexane-1-carboxylate <=> Cyclohexane-1-carbonyl-CoA. Cyclohexane-1-carboxylate + CoA + ATP <=> Cyclohexane-1-carbonyl-CoA + AMP + Diphosphate (R05620, EC 6.2.1.-). Catalysed by cyclohexanecarboxylate-CoA ligase: CWS35_24870, CWS35_25010.
(2) Cyclohexane-1-carbonyl-CoA <=> Cyclohex-1-ene-1-carbonyl-CoA. Reaction R05619. No gene is listed for this step.
(3) Cyclohex-1-ene-1-carbonyl-CoA <=> 2-Hydroxycyclohexane-1-carbonyl-CoA. Reaction R05600. No gene is listed for this step.

Name of this pathway: Metabolic pathways - Bradyrhizobium sp. SK17
KEGG pathway brk01100
